Cardiolipin Biosynthesis CL(18:4(6Z,9Z,12Z,15Z)/20:5(5Z,8Z,11Z,14Z,17Z)/22:5(4Z,7Z,10Z,13Z,16Z)/14:0) (SMP0660971)

Organism: Rattus norvegicus
Category: Metabolite Pathway / Metabolic

Description
Cardiolipin (CL) is an important component of the inner mitochondrial membrane where it constitutes about 20% of the total lipid composition. It is essential for the optimal function of numerous enzymes that are involved in mitochondrial energy metabolism (Wikipedia). Cardiolipin biosynthesis occurs mainly in the mitochondria, but there also exists an alternative synthesis route for CDP-diacylglycerol that takes place in the endoplasmic reticulum. This second route may supplement this pathway. All membrane-localized enzymes are coloured dark green in the image. First, dihydroxyacetone phosphate (or glycerone phosphate) from glycolysis is used by the cytosolic enzyme glycerol-3-phosphate dehydrogenase [NAD(+)] to synthesize sn-glycerol 3-phosphate. Second, the mitochondrial outer membrane enzyme glycerol-3-phosphate acyltransferase esterifies an acyl-group to the sn-1 position of sn-glycerol 3-phosphate to form 1-acyl-sn-glycerol 3-phosphate (lysophosphatidic acid or LPA). Third, the enzyme 1-acyl-sn-glycerol-3-phosphate acyltransferase converts LPA into phosphatidic acid (PA or 1,2-diacyl-sn-glycerol 3-phosphate) by esterifying an acyl-group to the sn-2 position of the glycerol backbone. PA is then transferred to the inner mitochondrial membrane to continue cardiolipin synthesis. Fourth, magnesium-dependent phosphatidate cytidylyltransferase catalyzes the conversion of PA into CDP-diacylglycerol. Fifth, CDP-diacylglycerol--glycerol-3-phosphate 3-phosphatidyltransferase synthesizes phosphatidylglycerophosphate (PGP). Sixth, phosphatidylglycerophosphatase and protein-tyrosine phosphatase dephosphorylates PGP to form phosphatidylglycerol (PG). Last, cardiolipin synthase catalyzes the synthesis of cardiolipin by transferring a phosphatidyl group from a second CDP-diacylglycerol to PG. It requires a divalent metal cation cofactor.

References
PMID 15057822, PMID 22673903, PMID 15489334, PMID 15632090